A KEGG organism pathway
Organism: Colwellia sp. Arc7-635 (Prokaryotes > Bacteria > other Gammaproteobacteria > Colwellia) (part 6 of 7)
Projected from a reference pathway through KEGG orthologs, so not all of it need apply to this organism.

Further reactions:
Quercetin <=> Isoquercitrin. Isoquercitrin + H2O <=> Quercetin + beta-D-Glucose (R13065, EC 3.2.1.21). Catalysed by beta-glucosidase: EKO29_13115; beta-glucosidase: EKO29_00255.
4-Coumaryl alcohol <=> p-Hydroxyphenyl lignin (R04007, EC 1.11.1.21). Catalysed by catalase-peroxidase: katG.
Coniferyl alcohol <=> Guaiacyl lignin (R02596, EC 1.11.1.21). Catalysed by catalase-peroxidase: katG.
Sinapyl alcohol <=> Syringyl lignin (R03919, EC 1.11.1.21). Catalysed by catalase-peroxidase: katG.
Itaconate <=> Itaconyl-CoA. ATP + Itaconate + CoA <=> ADP + Orthophosphate + Itaconyl-CoA (R02404, EC 6.2.1.5). Catalysed by succinyl-CoA synthetase alpha subunit: sucD; succinyl-CoA synthetase beta subunit: EKO29_09020.
2-Aminomuconate <=> gamma-Oxalocrotonate. 2-Aminomuconate + H2O <=> gamma-Oxalocrotonate + Ammonia (R03887, EC 3.5.99.5). Catalysed by 2-aminomuconate deaminase: EKO29_05095.
Glycerone phosphate <=> Methylglyoxal. Glycerone phosphate <=> Methylglyoxal + Orthophosphate (R01016, EC 4.2.3.3). Catalysed by methylglyoxal synthase: EKO29_07890.
GTP <=> GMP. GTP + H2O <=> GMP + Diphosphate (R00426, EC 3.6.1.9). Catalysed by nucleoside triphosphate diphosphatase: EKO29_04365.
GTP <=> Guanosine 3'-diphosphate 5'-triphosphate. ATP + GTP <=> AMP + Guanosine 3'-diphosphate 5'-triphosphate (R00429, EC 2.7.6.5). Catalysed by GTP pyrophosphokinase: EKO29_04355; GTP diphosphokinase / guanosine-3',5'-bis(diphosphate) 3'-diphosphatase: EKO29_04470, EKO29_19595; GTP pyrophosphokinase: EKO29_10475.
Guanosine 3'-diphosphate 5'-triphosphate <=> Guanosine 3',5'-bis(diphosphate). Guanosine 3'-diphosphate 5'-triphosphate + H2O <=> Guanosine 3',5'-bis(diphosphate) + Orthophosphate (R03409, EC 3.6.1.11, 3.6.1.40). Catalysed by exopolyphosphatase / guanosine-5'-triphosphate,3'-diphosphate pyrophosphatase: EKO29_19910.
Guanosine 3',5'-bis(diphosphate) <=> GDP. Guanosine 3',5'-bis(diphosphate) + H2O <=> GDP + Diphosphate (R00336, EC 3.1.7.2). Catalysed by GTP diphosphokinase / guanosine-3',5'-bis(diphosphate) 3'-diphosphatase: EKO29_04470, EKO29_19595.
GDP <=> GTP. GTP + Pyruvate <=> GDP + Phosphoenolpyruvate (R00430, EC 2.7.1.40). Catalysed by pyruvate kinase: pyk.
GTP <=> 3',5'-Cyclic GMP. GTP <=> 3',5'-Cyclic GMP + Diphosphate (R00434, EC 4.6.1.1). Catalysed by adenylate cyclase: EKO29_14775.
GMP <=> Guanosine. ATP + Guanosine <=> ADP + GMP (R01228, EC 2.7.1.73). Catalysed by inosine kinase: EKO29_09080.
Xanthosine 5'-phosphate <=> Xanthosine. Xanthosine 5'-phosphate + H2O <=> Xanthosine + Orthophosphate (R02719, EC 3.1.3.5). Catalysed by 5'/3'-nucleotidase: surE.
Xanthosine <=> Xanthine. Xanthosine + Orthophosphate <=> Xanthine + alpha-D-Ribose 1-phosphate (R02297, EC 2.4.2.1). Catalysed by purine-nucleoside phosphorylase: deoD; purine/pyrimidine-nucleoside phosphorylase: EKO29_19705.
dGTP <=> dGMP. dGTP + H2O <=> dGMP + Diphosphate (R01855, EC 3.6.1.-). Catalysed by XTP/dITP diphosphohydrolase: EKO29_13610.
dGTP <=> Deoxyguanosine. dGTP + H2O <=> Deoxyguanosine + Triphosphate (R01856, EC 3.1.5.1). Catalysed by dGTPase: EKO29_05690.
Deoxyguanosine <=> dGMP. dGMP + H2O <=> Deoxyguanosine + Orthophosphate (R01968, EC 3.1.3.5, 3.1.3.89). Catalysed by 5'/3'-nucleotidase: surE; 5'-deoxynucleotidase: EKO29_09140.
Deoxyguanosine <=> Guanine. Deoxyguanosine + Orthophosphate <=> Guanine + 2-Deoxy-D-ribose 1-phosphate (R01969, EC 2.4.2.1). Catalysed by purine-nucleoside phosphorylase: deoD.
Dihydrofolate <=> Folate. Dihydrofolate + NAD+ <=> Folate + NADH + H+ (R02235, EC 1.5.1.3). Catalysed by dihydrofolate reductase: EKO29_03770.
Folate <=> Tetrahydrofolate. Tetrahydrofolate + 2 NAD+ <=> Folate + 2 NADH + 2 H+ (R00937, EC 1.5.1.3). Catalysed by dihydrofolate reductase: EKO29_03770.
Tetrahydrofolate <=> 10-Formyltetrahydrofolate. 10-Formyltetrahydrofolate + H2O <=> Formate + Tetrahydrofolate (R00944, EC 3.5.1.10). Catalysed by formyltetrahydrofolate deformylase: purU (EKO29_19120).
Folinic acid <=> 5,10-Methenyltetrahydrofolate. ATP + Folinic acid + H+ <=> ADP + Orthophosphate + 5,10-Methenyltetrahydrofolate (R02301, EC 6.3.3.2). Catalysed by 5-formyltetrahydrofolate cyclo-ligase: EKO29_16660.
Tetrahydrofolate <=> 10-Formyltetrahydrofolate. L-Methionyl-tRNA + 10-Formyltetrahydrofolate <=> Tetrahydrofolate + N-Formylmethionyl-tRNA (R03940, EC 2.1.2.9). Catalysed by methionyl-tRNA formyltransferase: EKO29_00080, EKO29_16590.
Tetrahydrofolate <=> 5,10-Methenyltetrahydrofolate. 5'-Phosphoribosylglycinamide + 5,10-Methenyltetrahydrofolate + H2O <=> 5'-Phosphoribosyl-N-formylglycinamide + Tetrahydrofolate (R04326, EC 2.1.2.2). Catalysed by phosphoribosylglycinamide formyltransferase 1: EKO29_12340.
Folate <=> Tetrahydrofolate. Tetrahydrofolate + 2 NADP+ <=> Folate + 2 NADPH + 2 H+ (R00940, EC 1.5.1.3). Catalysed by dihydrofolate reductase: EKO29_03770.
Dihydrofolate <=> Folate. Dihydrofolate + NADP+ <=> Folate + NADPH + H+ (R02236, EC 1.5.1.3). Catalysed by dihydrofolate reductase: EKO29_03770.
Thiosulfate <=> Sulfite. Thiosulfate + Cyanide ion <=> Sulfite + Thiocyanate (R01931, EC 2.8.1.1). Catalysed by thiosulfate/3-mercaptopyruvate sulfurtransferase: EKO29_02585; thiosulfate sulfurtransferase: glpE (EKO29_19325); thiosulfate sulfurtransferase: EKO29_06345, EKO29_18710.
P1,P4-Bis(5'-adenosyl)tetraphosphate <=> ADP. P1,P4-Bis(5'-adenosyl)tetraphosphate + H2O <=> 2 ADP (R00125, EC 3.6.1.41). Catalysed by bis(5'-nucleosyl)-tetraphosphatase (symmetrical): EKO29_03780.
AMP <=> Adenine. AMP + H2O <=> Adenine + D-Ribose 5-phosphate (R00182, EC 3.2.2.4). Catalysed by pyrimidine/purine-5'-nucleotide nucleosidase: EKO29_08565.
Adenosine <=> Adenine. Adenosine + Orthophosphate <=> Adenine + alpha-D-Ribose 1-phosphate (R01561, EC 2.4.2.1). Catalysed by purine-nucleoside phosphorylase: deoD; purine-nucleoside/S-methyl-5'-thioadenosine phosphorylase / adenosine deaminase: pgeF; purine/pyrimidine-nucleoside phosphorylase: EKO29_19705.
AMP <=> Adenine. AMP + Diphosphate <=> Adenine + 5-Phospho-alpha-D-ribose 1-diphosphate (R00190, EC 2.4.2.7). Catalysed by adenine phosphoribosyltransferase: EKO29_04995.
ATP <=> AMP. ATP + H2O <=> AMP + Diphosphate (R00087, EC 3.6.1.9). Catalysed by nucleoside triphosphate diphosphatase: EKO29_04365.
ATP <=> 3',5'-Cyclic AMP. ATP <=> 3',5'-Cyclic AMP + Diphosphate (R00089, EC 4.6.1.1). Catalysed by adenylate cyclase: EKO29_14775.
3',5'-Cyclic AMP <=> AMP. 3',5'-Cyclic AMP + H2O <=> AMP (R00191, EC 3.1.4.53). Catalysed by 3',5'-cyclic-AMP phosphodiesterase: EKO29_15240.
dATP <=> dADP. dATP + Pyruvate <=> dADP + Phosphoenolpyruvate (R01138, EC 2.7.1.40). Catalysed by pyruvate kinase: pyk.
dADP <=> dAMP. ATP + dAMP <=> ADP + dADP (R01547, EC 2.7.4.3). Catalysed by adenylate kinase: EKO29_08405.
dAMP <=> Deoxyadenosine. dAMP + H2O <=> Deoxyadenosine + Orthophosphate (R02088, EC 3.1.3.5, 3.1.3.89). Catalysed by 5'/3'-nucleotidase: surE; 5'-deoxynucleotidase: EKO29_09140.
Deoxyadenosine <=> Deoxyinosine. Deoxyadenosine + H2O <=> Deoxyinosine + Ammonia (R02556, EC 3.5.4.4). Catalysed by adenosine deaminase: EKO29_10890.
Deoxyadenosine <=> Adenine. Deoxyadenosine + Orthophosphate <=> Adenine + 2-Deoxy-D-ribose 1-phosphate (R02557, EC 2.4.2.1). Catalysed by purine-nucleoside phosphorylase: deoD.
L-Methionine <=> Methanethiol. L-Methionine + H2O <=> Methanethiol + Ammonia + 2-Oxobutanoate (R00654, EC 4.4.1.11). Catalysed by methionine-gamma-lyase: megL (EKO29_13810).
L-Methionine <=> L-Methionine S-oxide. L-Methionine + Thioredoxin disulfide + H2O <=> L-Methionine S-oxide + Thioredoxin (R02025, EC 1.8.4.14). Catalysed by L-methionine (R)-S-oxide reductase: EKO29_11920.
Cob(I)yrinate a,c diamide <=> Adenosyl cobyrinate a,c diamide. Cob(I)yrinate a,c diamide + ATP <=> Adenosyl cobyrinate a,c diamide + Triphosphate (R05220, EC 2.5.1.17). Catalysed by cob(I)alamin adenosyltransferase: cobO.
1-(5'-Phosphoribosyl)-5-amino-4-imidazolecarboxamide <=> 5-Amino-4-imidazolecarboxyamide. 1-(5'-Phosphoribosyl)-5-amino-4-imidazolecarboxamide + Diphosphate <=> 5-Amino-4-imidazolecarboxyamide + 5-Phospho-alpha-D-ribose 1-diphosphate (R04378, EC 2.4.2.7). Catalysed by adenine phosphoribosyltransferase: EKO29_04995.
IMP <=> Inosine. ATP + Inosine <=> ADP + IMP (R01131, EC 2.7.1.73). Catalysed by inosine kinase: EKO29_09080.
Hypoxanthine <=> Deoxyinosine. Deoxyinosine + Orthophosphate <=> Hypoxanthine + 2-Deoxy-D-ribose 1-phosphate (R02748, EC 2.4.2.1). Catalysed by purine-nucleoside phosphorylase: deoD.
Dimethylallyl diphosphate <=> tRNA containing 6-isopentenyladenosine. Dimethylallyl diphosphate + tRNA adenine <=> Diphosphate + tRNA containing 6-isopentenyladenosine (R01122, EC 2.5.1.75). Catalysed by tRNA dimethylallyltransferase: miaA (EKO29_01865), miaA (EKO29_03395).
3-Methyl-2-oxobutanoic acid <=> L-Valine. L-Valine + Pyruvate <=> 3-Methyl-2-oxobutanoic acid + L-Alanine (R01215, EC 2.6.1.66). Catalysed by alanine-synthesizing transaminase: EKO29_09145.
3-Methyl-2-oxobutanoic acid <=> L-Valine. L-Valine + H2O + NAD+ <=> 3-Methyl-2-oxobutanoic acid + Ammonia + NADH + H+ (R01434, EC 1.4.1.9). Catalysed by leucine dehydrogenase: EKO29_11460.
3-Methyl-2-oxobutanoic acid <=> [Dihydrolipoyllysine-residue (2-methylpropanoyl)transferase] S-(2-methylpropanoyl)dihydrolipoyllysine. 3-Methyl-2-oxobutanoic acid + Enzyme N6-(lipoyl)lysine <=> [Dihydrolipoyllysine-residue (2-methylpropanoyl)transferase] S-(2-methylpropanoyl)dihydrolipoyllysine + CO2 (R01701, EC 1.2.4.4). Catalysed by 2-oxoisovalerate dehydrogenase E1 component subunit alpha: EKO29_05635; 2-oxoisovalerate dehydrogenase E1 component subunit beta: EKO29_05640; 2-oxoisovalerate dehydrogenase E1 component: EKO29_03730.
2-Oxobutanoate <=> 2-(alpha-Hydroxypropyl)thiamine diphosphate. 2-Oxobutanoate + Thiamin diphosphate <=> 2-(alpha-Hydroxypropyl)thiamine diphosphate + CO2 (R10996, EC 1.2.4.4). Catalysed by 2-oxoisovalerate dehydrogenase E1 component subunit alpha: EKO29_05635; 2-oxoisovalerate dehydrogenase E1 component subunit beta: EKO29_05640; 2-oxoisovalerate dehydrogenase E1 component: EKO29_03730.
2-(alpha-Hydroxypropyl)thiamine diphosphate <=> Enzyme N6-(S-propyldihydrolipoyl)lysine. 2-(alpha-Hydroxypropyl)thiamine diphosphate + Enzyme N6-(lipoyl)lysine <=> Enzyme N6-(S-propyldihydrolipoyl)lysine + Thiamin diphosphate (R10997, EC 1.2.4.4). Catalysed by 2-oxoisovalerate dehydrogenase E1 component subunit alpha: EKO29_05635; 2-oxoisovalerate dehydrogenase E1 component subunit beta: EKO29_05640; 2-oxoisovalerate dehydrogenase E1 component: EKO29_03730.
(S)-3-Methyl-2-oxopentanoic acid <=> L-Isoleucine. L-Isoleucine + NAD+ + H2O <=> (S)-3-Methyl-2-oxopentanoic acid + Ammonia + NADH + H+ (R02196, EC 1.4.1.9). Catalysed by leucine dehydrogenase: EKO29_11460.
(S)-3-Methyl-2-oxopentanoic acid <=> [Dihydrolipoyllysine-residue (2-methylpropanoyl)transferase] S-(2-methylbutanoyl)dihydrolipoyllysine. (S)-3-Methyl-2-oxopentanoic acid + Enzyme N6-(lipoyl)lysine <=> [Dihydrolipoyllysine-residue (2-methylpropanoyl)transferase] S-(2-methylbutanoyl)dihydrolipoyllysine + CO2 (R04225, EC 1.2.4.4). Catalysed by 2-oxoisovalerate dehydrogenase E1 component subunit alpha: EKO29_05635; 2-oxoisovalerate dehydrogenase E1 component subunit beta: EKO29_05640; 2-oxoisovalerate dehydrogenase E1 component: EKO29_03730.
(S)-2-Methylbutanoyl-CoA <=> [Dihydrolipoyllysine-residue (2-methylpropanoyl)transferase] S-(2-methylbutanoyl)dihydrolipoyllysine. (S)-2-Methylbutanoyl-CoA + Enzyme N6-(dihydrolipoyl)lysine <=> CoA + [Dihydrolipoyllysine-residue (2-methylpropanoyl)transferase] S-(2-methylbutanoyl)dihydrolipoyllysine (R03174, EC 2.3.1.168). Catalysed by 2-oxoisovalerate dehydrogenase E2 component (dihydrolipoyl transacylase): EKO29_05645.
D-Fructose <=> D-Fructose 6-phosphate. ATP + D-Fructose <=> ADP + D-Fructose 6-phosphate (R00760, EC 2.7.1.4). Catalysed by fructokinase: EKO29_06295.
D-Fructose 1-phosphate <=> Glycerone phosphate. D-Fructose 1-phosphate <=> Glycerone phosphate + D-Glyceraldehyde (R02568, EC 4.1.2.13). Catalysed by fructose-bisphosphate aldolase, class II: EKO29_17050.
alpha-D-Glucose <=> beta-D-Glucose (R01602, EC 5.1.3.3). Catalysed by aldose 1-epimerase: EKO29_03745.
beta-D-Glucose <=> beta-D-Glucose 6-phosphate. ATP + beta-D-Glucose <=> ADP + beta-D-Glucose 6-phosphate (R01600, EC 2.7.1.2). Catalysed by glucokinase: EKO29_10770.
CTP <=> CMP. CTP + H2O <=> CMP + Diphosphate (R00515, EC 3.6.1.9, 3.6.1.-). Catalysed by nucleoside triphosphate diphosphatase: EKO29_04365; nucleoside triphosphate pyrophosphatase: EKO29_18215.
CMP <=> Cytosine. CMP + H2O <=> Cytosine + D-Ribose 5-phosphate (R00510, EC 3.2.2.10). Catalysed by pyrimidine/purine-5'-nucleotide nucleosidase: EKO29_08565.
CMP <=> Cytidine. CMP + H2O <=> Cytidine + Orthophosphate (R00511, EC 3.1.3.5). Catalysed by 5'/3'-nucleotidase: surE.
Cytidine <=> Uridine. Cytidine + H2O <=> Uridine + Ammonia (R01878, EC 3.5.4.5). Catalysed by cytidine deaminase: EKO29_11520.
Cytidine <=> Cytosine. Cytidine + Orthophosphate <=> Cytosine + alpha-D-Ribose 1-phosphate (R02296, EC 2.4.2.2). Catalysed by purine/pyrimidine-nucleoside phosphorylase: EKO29_19705.
CMP <=> Cytidine. ATP + Cytidine <=> ADP + CMP (R00513, EC 2.7.1.48). Catalysed by uridine kinase: EKO29_11495.
CMP <=> Cytidine. UTP + Cytidine <=> UDP + CMP (R00516). Catalysed by uridine kinase: EKO29_11495.
CMP <=> Cytidine. GTP + Cytidine <=> GDP + CMP (R00517, EC 2.7.1.48). Catalysed by uridine kinase: EKO29_11495.
CMP <=> Cytidine. dATP + Cytidine <=> dADP + CMP (R01548). Catalysed by uridine kinase: EKO29_11495.
CMP <=> Cytidine. dGTP + Cytidine <=> dGDP + CMP (R02091). Catalysed by uridine kinase: EKO29_11495.
CMP <=> Cytidine. dCTP + Cytidine <=> dCDP + CMP (R02371). Catalysed by uridine kinase: EKO29_11495.
CMP <=> Cytidine. dUTP + Cytidine <=> dUDP + CMP (R02372). Catalysed by uridine kinase: EKO29_11495.
CDP <=> CMP. ATP + CMP <=> ADP + CDP (R00512, EC 2.7.4.25). Catalysed by CMP/dCMP kinase: EKO29_10935.
dCTP <=> dUTP. dCTP + H2O <=> dUTP + Ammonia (R02325, EC 3.5.4.13). Catalysed by dCTP deaminase: EKO29_07775.
Glutaconyl-1-CoA <=> Crotonoyl-CoA. Glutaconyl-1-CoA <=> Crotonoyl-CoA + CO2 (R03028, EC 1.3.8.6, 7.2.4.5). Catalysed by carboxybiotin decarboxylase: EKO29_14955.
L-Serine <=> Dehydroalanine. L-Serine <=> Dehydroalanine + H2O (R00590, EC 4.3.1.17). Catalysed by L-serine dehydratase: EKO29_05345.
L-Serine <=> 5,10-Methylenetetrahydromethanopterin. L-Serine + 5,6,7,8-Tetrahydromethanopterin <=> 5,10-Methylenetetrahydromethanopterin + Glycine + H2O (R09099, EC 2.1.2.1). Catalysed by glycine hydroxymethyltransferase: EKO29_13520, EKO29_17395.
N-Acetyl-D-glucosamine <=> N-Acetyl-alpha-D-glucosamine 1-phosphate. N-Acetyl-D-glucosamine + ATP <=> N-Acetyl-alpha-D-glucosamine 1-phosphate + ADP (R08968, EC 2.7.1.162, 2.7.1.-). Catalysed by N-acetylmuramate 1-kinase: EKO29_03810.
Chitobiose <=> N-Acetyl-D-glucosamine. Chitobiose + H2O <=> 2 N-Acetyl-D-glucosamine (R00022, EC 3.2.1.52). Catalysed by beta-N-acetylhexosaminidase: EKO29_06045.
Uroporphyrinogen I <=> Coproporphyrinogen I. Uroporphyrinogen I <=> Coproporphyrinogen I + 4 CO2 (R04972, EC 4.1.1.37). Catalysed by uroporphyrinogen decarboxylase: EKO29_02815.
Heme <=> Heme O. Heme + H2O + trans,trans-Farnesyl diphosphate <=> Heme O + Diphosphate (R07411, EC 2.5.1.141). Catalysed by heme o synthase: EKO29_00920.
Heme O <=> Heme A. Heme O + H2O + 2 Acceptor <=> Heme A + 2 Reduced acceptor (R07412, EC 1.17.99.9). Catalysed by heme a synthase: EKO29_00915.
Hydroxyproline <=> L-1-Pyrroline-3-hydroxy-5-carboxylate. Hydroxyproline + NAD+ <=> L-1-Pyrroline-3-hydroxy-5-carboxylate + NADH + H+ (R03291, EC 1.5.1.2). Catalysed by pyrroline-5-carboxylate reductase: EKO29_05495, EKO29_13590.
Hydroxyproline <=> L-1-Pyrroline-3-hydroxy-5-carboxylate. Hydroxyproline + NADP+ <=> L-1-Pyrroline-3-hydroxy-5-carboxylate + NADPH + H+ (R03293, EC 1.5.1.2). Catalysed by pyrroline-5-carboxylate reductase: EKO29_05495, EKO29_13590.
alpha-D-Ribose 1-phosphate <=> D-Ribose 5-phosphate (R01057, EC 5.4.2.2, 5.4.2.7). Catalysed by phosphoglucomutase: EKO29_05605; phosphopentomutase: EKO29_11490.
UMP <=> UTP. UTP + H2O <=> UMP + Diphosphate (R00662, EC 3.6.1.9, 3.6.1.-). Catalysed by nucleoside triphosphate diphosphatase: EKO29_04365; nucleoside triphosphate pyrophosphatase: EKO29_18215; UTP pyrophosphatase: EKO29_05870.
UMP <=> Uridine. UMP + H2O <=> Uridine + Orthophosphate (R00963, EC 3.1.3.5). Catalysed by 5'/3'-nucleotidase: surE.
UMP <=> Uracil. UMP + Diphosphate <=> Uracil + 5-Phospho-alpha-D-ribose 1-diphosphate (R00966, EC 2.4.2.9). Catalysed by uracil phosphoribosyltransferase: EKO29_14860.
UMP <=> Uridine. UTP + Uridine <=> UDP + UMP (R00967). Catalysed by uridine kinase: EKO29_11495.
UMP <=> Uridine. GTP + Uridine <=> GDP + UMP (R00968, EC 2.7.1.48). Catalysed by uridine kinase: EKO29_11495.
UMP <=> Uridine. ITP + Uridine <=> IDP + UMP (R00970). Catalysed by uridine kinase: EKO29_11495.
UMP <=> Uridine. dGTP + Uridine <=> dGDP + UMP (R01880). Catalysed by uridine kinase: EKO29_11495.
UMP <=> Uridine. dTTP + Uridine <=> dTDP + UMP (R02097). Catalysed by uridine kinase: EKO29_11495.
UMP <=> Uridine. dCTP + Uridine <=> dCDP + UMP (R02327). Catalysed by uridine kinase: EKO29_11495.
UMP <=> Uridine. dUTP + Uridine <=> dUDP + UMP (R02332). Catalysed by uridine kinase: EKO29_11495.
UMP <=> Uracil. UMP + H2O <=> Uracil + D-Ribose 5-phosphate (R12955, EC 3.2.2.10). Catalysed by pyrimidine/purine-5'-nucleotide nucleosidase: EKO29_08565.
Riboflavin <=> FMN. FMN + H2O <=> Riboflavin + Orthophosphate (R00548, EC 3.1.3.102). Catalysed by FMN hydrolase / 5-amino-6-(5-phospho-D-ribitylamino)uracil phosphatase: EKO29_19800.
Thiamin diphosphate <=> Thiamin monophosphate. Thiamin diphosphate + H2O <=> Thiamin monophosphate + Orthophosphate (R00615, EC 3.6.1.-). Catalysed by ribosome biogenesis GTPase / thiamine phosphate phosphatase: rsgA.
Thiamin diphosphate <=> Thiamin triphosphate. Thiamin diphosphate + ADP <=> Thiamin triphosphate + AMP (R11319, EC 2.7.4.3). Catalysed by adenylate kinase: EKO29_08405.
Inositol 1-phosphate <=> myo-Inositol. Inositol 1-phosphate + H2O <=> myo-Inositol + Orthophosphate (R01185, EC 3.1.3.25). Catalysed by myo-inositol-1(or 4)-monophosphatase: EKO29_16260.
2-Polyprenyl-6-methoxy-1,4-benzoquinone <=> 2-Polyprenyl-3-methyl-6-methoxy-1,4-benzoquinone. 2-Polyprenyl-6-methoxy-1,4-benzoquinone + S-Adenosyl-L-methionine <=> 2-Polyprenyl-3-methyl-6-methoxy-1,4-benzoquinone + S-Adenosyl-L-homocysteine (R08774). Catalysed by demethylmenaquinone methyltransferase / 2-methoxy-6-polyprenyl-1,4-benzoquinol methylase: ubiE.
2-Polyprenyl-3-methyl-6-methoxy-1,4-benzoquinone <=> 2-Polyprenyl-3-methyl-5-hydroxy-6-methoxy-1,4-benzoquinone. 2-Polyprenyl-3-methyl-6-methoxy-1,4-benzoquinone + Reduced acceptor + Oxygen <=> 2-Polyprenyl-3-methyl-5-hydroxy-6-methoxy-1,4-benzoquinone + Acceptor + H2O (R08775, EC 1.14.13.-). Catalysed by 3-demethoxyubiquinol 3-hydroxylase: EKO29_05210.
Links Ubiquinol and Ubiquinone. 2 Ubiquinol + Oxygen + 4 H+ <=> 2 Ubiquinone + 2 H2O + 4 H+ (R11325, EC 7.1.1.7). Catalysed by cytochrome bd ubiquinol oxidase subunit I: EKO29_03080; cytochrome bd ubiquinol oxidase subunit II: EKO29_03075, cydB (EKO29_14500).
meso-2,6-Diaminoheptanedioate <=> UDP-N-acetylmuramoyl-L-alanyl-gamma-D-glutamyl-meso-2,6-diaminopimelate. ATP + UDP-N-acetylmuramoyl-L-alanyl-D-glutamate + meso-2,6-Diaminoheptanedioate <=> ADP + Orthophosphate + UDP-N-acetylmuramoyl-L-alanyl-gamma-D-glutamyl-meso-2,6-diaminopimelate (R02788, EC 6.3.2.13). Catalysed by UDP-N-acetylmuramoyl-L-alanyl-D-glutamate--2,6-diaminopimelate ligase: EKO29_18025.
UDP-N-acetylmuramoyl-L-alanyl-gamma-D-glutamyl-meso-2,6-diaminopimelate <=> UDP-N-acetylmuramoyl-L-alanyl-D-glutamyl-6-carboxy-L-lysyl-D-alanyl-D-alanine. ATP + UDP-N-acetylmuramoyl-L-alanyl-gamma-D-glutamyl-meso-2,6-diaminopimelate + D-Alanyl-D-alanine <=> ADP + Orthophosphate + UDP-N-acetylmuramoyl-L-alanyl-D-glutamyl-6-carboxy-L-lysyl-D-alanyl-D-alanine (R04617, EC 6.3.2.10). Catalysed by UDP-N-acetylmuramoyl-tripeptide--D-alanyl-D-alanine ligase: murF (EKO29_18020).
UDP-N-acetylmuramoyl-L-alanyl-D-glutamyl-6-carboxy-L-lysyl-D-alanyl-D-alanine <=> Undecaprenyl-diphospho-N-acetylmuramoyl-L-alanyl-D-glutamyl-meso-2,6-diaminopimeloyl-D-alanyl-D-alanine. UDP-N-acetylmuramoyl-L-alanyl-D-glutamyl-6-carboxy-L-lysyl-D-alanyl-D-alanine + di-trans,poly-cis-Undecaprenyl phosphate <=> UMP + Undecaprenyl-diphospho-N-acetylmuramoyl-L-alanyl-D-glutamyl-meso-2,6-diaminopimeloyl-D-alanyl-D-alanine (R05630, EC 2.7.8.13). Catalysed by phospho-N-acetylmuramoyl-pentapeptide-transferase: EKO29_18015.
Undecaprenyl-diphospho-N-acetylmuramoyl-L-alanyl-D-glutamyl-meso-2,6-diaminopimeloyl-D-alanyl-D-alanine <=> Undecaprenyl-diphospho-N-acetylmuramoyl-(N-acetylglucosamine)-L-alanyl-D-glutamyl-meso-2,6-diaminopimeloyl-D-alanyl-D-alanine. Undecaprenyl-diphospho-N-acetylmuramoyl-L-alanyl-D-glutamyl-meso-2,6-diaminopimeloyl-D-alanyl-D-alanine + UDP-N-acetyl-alpha-D-glucosamine <=> Undecaprenyl-diphospho-N-acetylmuramoyl-(N-acetylglucosamine)-L-alanyl-D-glutamyl-meso-2,6-diaminopimeloyl-D-alanyl-D-alanine + UDP (R05032, EC 2.4.1.227). Catalysed by UDP-N-acetylglucosamine--N-acetylmuramyl-(pentapeptide) pyrophosphoryl-undecaprenol N-acetylglucosamine transferase: murG (EKO29_18000).
UDP-glucose <=> D-Glucose 1-phosphate. UDP-glucose + H2O <=> UMP + D-Glucose 1-phosphate (R00287, EC 3.6.1.9). Catalysed by nucleoside triphosphate diphosphatase: EKO29_04365.
Sucrose <=> D-Glucose 1-phosphate. Sucrose + Orthophosphate <=> D-Fructose + D-Glucose 1-phosphate (R00803, EC 2.4.1.7). Catalysed by sucrose phosphorylase: EKO29_02030.
Cellobiose <=> D-Glucose. Cellobiose + H2O <=> 2 D-Glucose (R00306, EC 3.2.1.21). Catalysed by beta-glucosidase: EKO29_13115; beta-glucosidase: EKO29_00255.
Cellodextrin <=> Cellobiose. Cellodextrin + (n-2) H2O <=> (n-2) D-Glucose + Cellobiose (R02887, EC 3.2.1.21). Catalysed by beta-glucosidase: EKO29_13115; beta-glucosidase: EKO29_00255.
beta-D-Glucoside <=> D-Glucose. beta-D-Glucoside + H2O <=> D-Glucose + ROH (R03527, EC 3.2.1.21). Catalysed by beta-glucosidase: EKO29_13115; beta-glucosidase: EKO29_00255.
D-Glucuronolactone <=> D-Glucarate. D-Glucuronolactone + NAD+ + 2 H2O <=> D-Glucarate + NADH + H+ (R02957, EC 1.2.1.3). Catalysed by aldehyde dehydrogenase (NAD+): EKO29_12365.
O-Succinyl-L-homoserine <=> 2-Oxobutanoate. O-Succinyl-L-homoserine + H2O <=> 2-Oxobutanoate + Succinate + Ammonia (R00999, EC 2.5.1.48). Catalysed by cystathionine gamma-synthase: metB.
O-Succinyl-L-homoserine <=> L-Homocysteine. O-Succinyl-L-homoserine + Hydrogen sulfide <=> L-Homocysteine + Succinate (R01288, EC 2.5.1.48). Catalysed by cystathionine gamma-synthase: metB.
Indole-3-acetaldehyde <=> Indole-3-acetate. Indole-3-acetaldehyde + NAD+ + H2O <=> Indole-3-acetate + NADH + H+ (R02678, EC 1.2.1.3). Catalysed by aldehyde dehydrogenase (NAD+): EKO29_12365.
3-Indoleacetonitrile <=> Indole-3-acetate. 3-Indoleacetonitrile + 2 H2O <=> Indole-3-acetate + Ammonia (R03093, EC 3.5.5.1). Catalysed by nitrilase: EKO29_10315.
L-Formylkynurenine <=> Formylanthranilate. L-Formylkynurenine + H2O <=> Formylanthranilate + L-Alanine (R03936, EC 3.7.1.3). Catalysed by kynureninase: kynU.
Anthranilate <=> L-Kynurenine. L-Kynurenine + H2O <=> Anthranilate + L-Alanine (R00987, EC 3.7.1.3). Catalysed by kynureninase: kynU.
3-Hydroxyanthranilate <=> Cinnavalininate. 2 3-Hydroxyanthranilate + 4 Oxygen <=> Cinnavalininate + 2 Superoxide + 2 Hydrogen peroxide + 2 H+ (R02670, EC 1.11.1.21, 1.11.1.6). Catalysed by catalase: EKO29_05555; catalase-peroxidase: katG.
Nicotinate D-ribonucleotide <=> Deamino-NAD+. Deamino-NAD+ + H2O <=> AMP + Nicotinate D-ribonucleotide (R03004, EC 3.6.1.22, 3.6.1.9). Catalysed by NAD+ diphosphatase: EKO29_14040; nucleoside triphosphate diphosphatase: EKO29_04365.
Nicotinate D-ribonucleotide <=> Nicotinate D-ribonucleoside. Nicotinate D-ribonucleotide + H2O <=> Nicotinate D-ribonucleoside + Orthophosphate (R03346, EC 3.1.3.5). Catalysed by 5'/3'-nucleotidase: surE.
Nicotinate D-ribonucleoside <=> Nicotinate. Nicotinate D-ribonucleoside + Orthophosphate <=> Nicotinate + alpha-D-Ribose 1-phosphate + H+ (R02295, EC 2.4.2.1). Catalysed by purine-nucleoside phosphorylase: deoD.
NAD+ <=> NADP+. ATP + NAD+ <=> ADP + NADP+ (R00104, EC 2.7.1.23). Catalysed by NAD+ kinase: EKO29_15790.
NAD+ <=> NADP+. NADPH + NAD+ <=> NADP+ + NADH (R00112, EC 1.6.1.1). Catalysed by NAD(P) transhydrogenase: EKO29_02830.
NAD+ <=> NADP+. NADPH + NAD+ + H+ <=> NADP+ + NADH + H+ (R13176, EC 7.1.1.1). Catalysed by proton-translocating NAD(P)+ transhydrogenase subunit alpha: EKO29_11700, EKO29_12840; proton-translocating NAD(P)+ transhydrogenase subunit beta: EKO29_11695, EKO29_12835.
dGDP <=> dGTP. dGTP + Pyruvate <=> dGDP + Phosphoenolpyruvate (R01858, EC 2.7.1.40). Catalysed by pyruvate kinase: pyk.
dGDP <=> dGMP. ATP + dGMP <=> ADP + dGDP (R02090, EC 2.7.4.8). Catalysed by guanylate kinase: EKO29_19585.
dCDP <=> dCMP. ATP + dCMP <=> ADP + dCDP (R01665, EC 2.7.4.25). Catalysed by CMP/dCMP kinase: EKO29_10935.
4-Methyl-2-oxopentanoate <=> L-Leucine. L-Leucine + H2O + NAD+ <=> 4-Methyl-2-oxopentanoate + Ammonia + NADH + H+ (R01088, EC 1.4.1.9). Catalysed by leucine dehydrogenase: EKO29_11460.
Links Enzyme N6-(lipoyl)lysine + 4-Methyl-2-oxopentanoate and [Dihydrolipoyllysine-residue (2-methylpropanoyl)transferase] S-(3-methylbutanoyl)dihydrolipoyllysine. 4-Methyl-2-oxopentanoate + Enzyme N6-(lipoyl)lysine <=> [Dihydrolipoyllysine-residue (2-methylpropanoyl)transferase] S-(3-methylbutanoyl)dihydrolipoyllysine + CO2 (R01702, EC 1.2.4.4). Catalysed by 2-oxoisovalerate dehydrogenase E1 component subunit alpha: EKO29_05635; 2-oxoisovalerate dehydrogenase E1 component subunit beta: EKO29_05640; 2-oxoisovalerate dehydrogenase E1 component: EKO29_03730.
(Alginate)n <=> Oligouronide with 4-deoxy-alpha-L-erythro-hex-4-enopyranuronosyl group (R03706, EC 4.2.2.3). Catalysed by poly(beta-D-mannuronate) lyase: EKO29_05455.
2-(alpha-D-Mannosyl)-3-phosphoglycerate <=> 2-O-(alpha-D-Mannosyl)-D-glycerate. 2-(alpha-D-Mannosyl)-3-phosphoglycerate + H2O <=> 2-O-(alpha-D-Mannosyl)-D-glycerate + Orthophosphate (R05790, EC 3.1.3.70). Catalysed by mannosyl-3-phosphoglycerate phosphatase: EKO29_02040.
L-Alanine <=> Pyruvate. L-Alanine + NAD+ + H2O <=> Pyruvate + Ammonia + NADH + H+ (R00396, EC 1.4.1.1). Catalysed by alanine dehydrogenase: ald (EKO29_11370).
L-Alanine <=> D-Alanine (R00401, EC 5.1.1.1). Catalysed by alanine racemase: alr (EKO29_02495).
Indole <=> L-Tryptophan. L-Serine + Indole <=> L-Tryptophan + H2O (R00674, EC 4.2.1.20). Catalysed by tryptophan synthase alpha chain: EKO29_07585; tryptophan synthase beta chain: trpB.
Pyridoxal phosphate <=> Pyridoxamine phosphate. Pyridoxamine phosphate + H2O + Oxygen <=> Pyridoxal phosphate + Ammonia + Hydrogen peroxide (R00277, EC 1.4.3.5). Catalysed by pyridoxamine 5'-phosphate oxidase: pdxH.
Pyridoxamine phosphate <=> Pyridoxamine. ATP + Pyridoxamine <=> ADP + Pyridoxamine phosphate (R02493, EC 2.7.1.35). Catalysed by pyridoxine kinase: pdxY.
D-Gluconic acid <=> 6-Phospho-D-gluconate. ATP + D-Gluconic acid <=> ADP + 6-Phospho-D-gluconate (R01737, EC 2.7.1.12). Catalysed by gluconokinase: EKO29_00300.
O-Phospho-L-serine <=> L-Cysteine. O-Phospho-L-serine + Hydrogen sulfide <=> L-Cysteine + Orthophosphate (R07274, EC 2.5.1.47). Catalysed by cysteine synthase: cysK.
Thymine <=> Thymidine. Thymidine + Orthophosphate <=> Thymine + 2-Deoxy-D-ribose 1-phosphate (R01570, EC 2.4.2.2, 2.4.2.4). Catalysed by thymidine phosphorylase: deoA (EKO29_11515); purine/pyrimidine-nucleoside phosphorylase: EKO29_19705.
Thymidine <=> dTMP. ATP + Thymidine <=> ADP + dTMP (R01567, EC 2.7.1.21). Catalysed by thymidine kinase: EKO29_11510.
dTTP <=> dTMP. dTTP + H2O <=> dTMP + Diphosphate (R11323, EC 3.6.1.9, 3.6.1.-). Catalysed by nucleoside triphosphate diphosphatase: EKO29_04365; nucleoside triphosphate pyrophosphatase: EKO29_18215.
dTMP <=> Thymine. dTMP + H2O <=> Thymine + 2-Deoxy-D-ribose 1-phosphate (R12956, EC 3.2.2.10). Catalysed by pyrimidine/purine-5'-nucleotide nucleosidase: EKO29_08565.
Thymidine <=> dTMP. dTMP + H2O <=> Thymidine + Orthophosphate (R01569, EC 3.1.3.5, 3.1.3.89). Catalysed by 5'/3'-nucleotidase: surE; 5'-deoxynucleotidase: EKO29_09140.
7,8-Diaminononanoate <=> 8-Amino-7-(carboxyamino)nonanoate. 7,8-Diaminononanoate + CO2 <=> 8-Amino-7-(carboxyamino)nonanoate (R12933, EC 6.3.3.3). Catalysed by dethiobiotin synthetase: EKO29_10610.
3-Hydroxypimeloyl-CoA <=> 3-Oxopimeloyl-CoA. 3-Hydroxypimeloyl-CoA + NAD+ <=> 3-Oxopimeloyl-CoA + NADH + H+ (R05305, EC 1.1.1.35). Catalysed by 3-hydroxyacyl-CoA dehydrogenase / enoyl-CoA hydratase / 3-hydroxybutyryl-CoA epimerase / enoyl-CoA isomerase: fadB.
3-Oxopimeloyl-CoA <=> Glutaryl-CoA. 3-Oxopimeloyl-CoA + CoA <=> Glutaryl-CoA + Acetyl-CoA (R05586, EC 2.3.1.16). Catalysed by acetyl-CoA acyltransferase: fadA, fadI.
Biotin <=> Biotinyl-5'-AMP. ATP + Biotin <=> Diphosphate + Biotinyl-5'-AMP (R01074, EC 6.3.4.15). Catalysed by BirA family transcriptional regulator, biotin operon repressor / biotin---[acetyl-CoA-carboxylase] ligase: birA (EKO29_01255).
Biotinyl-5'-AMP <=> Holo-[carboxylase]. Biotinyl-5'-AMP + Apo-[carboxylase] <=> AMP + Holo-[carboxylase] (R05145, EC 6.3.4.15). Catalysed by BirA family transcriptional regulator, biotin operon repressor / biotin---[acetyl-CoA-carboxylase] ligase: birA.
(S)-Ureidoglycine <=> (S)-Ureidoglycolate. (S)-Ureidoglycine + H2O <=> (S)-Ureidoglycolate + Ammonia (R05554, EC 3.5.3.26). Catalysed by (S)-ureidoglycine aminohydrolase: EKO29_11075.
(S)-Ureidoglycolate <=> Urea. (S)-Ureidoglycolate <=> Glyoxylate + Urea (R00776, EC 4.3.2.3). Catalysed by ureidoglycolate lyase: EKO29_11040.
Urea <=> HCO3-. Urea + 2 H2O <=> HCO3- + 2 Ammonia (R13420, EC 3.5.1.5). Catalysed by urease subunit alpha: ureC (EKO29_11310); urease subunit beta: EKO29_11305; urease subunit gamma: EKO29_11300.
HCO3- <=> CO2. HCO3- + H+ <=> CO2 + H2O (R10092, EC 4.2.1.1). Catalysed by carbonic anhydrase: EKO29_14170.
Maltose <=> D-Glucose. Amylose + n D-Glucose <=> n Maltose (R05196, EC 2.4.1.25). Catalysed by 4-alpha-glucanotransferase: malQ.
Tetrahydrobiopterin <=> 4a-Hydroxytetrahydrobiopterin. L-Phenylalanine + Tetrahydrobiopterin + Oxygen <=> L-Tyrosine + 4a-Hydroxytetrahydrobiopterin (R07211, EC 1.14.16.1). Catalysed by phenylalanine-4-hydroxylase: EKO29_04895.
4a-Hydroxytetrahydrobiopterin <=> Dihydrobiopterin. 4a-Hydroxytetrahydrobiopterin <=> Dihydrobiopterin + H2O (R04734, EC 4.2.1.96). Catalysed by 4a-hydroxytetrahydrobiopterin dehydratase: EKO29_04900.
Tetrahydrobiopterin <=> 7,8-Dihydrobiopterin. Tetrahydrobiopterin + NADP+ <=> 7,8-Dihydrobiopterin + NADPH + H+ (R11765, EC 1.5.1.3). Catalysed by dihydrofolate reductase: EKO29_03770.
Naringenin <=> Naringenin 7-O-beta-D-glucoside. Naringenin 7-O-beta-D-glucoside + H2O <=> Naringenin + beta-D-Glucose (R13081, EC 3.2.1.21). Catalysed by beta-glucosidase: EKO29_13115; beta-glucosidase: EKO29_00255.
(S)-4-Hydroxymandelonitrile <=> Dhurrin. Dhurrin + H2O <=> (S)-4-Hydroxymandelonitrile + beta-D-Glucose (R10035, EC 3.2.1.21). Catalysed by beta-glucosidase: EKO29_13115; beta-glucosidase: EKO29_00255.
Reduced FMN <=> Dimethylbenzimidazole. Reduced FMN + Oxygen <=> Dimethylbenzimidazole + D-Erythrose 4-phosphate + H2O (R09083, EC 1.13.11.79). Catalysed by 5,6-dimethylbenzimidazole synthase: bluB (EKO29_05845).
Reduced FMN <=> Prenylated FMNH2. Dimethylallyl phosphate + Reduced FMN <=> Prenylated FMNH2 + Orthophosphate (R11225, EC 2.5.1.129). Catalysed by flavin prenyltransferase: EKO29_18990.
S-(Hydroxymethyl)glutathione <=> S-Formylglutathione. S-(Hydroxymethyl)glutathione + NAD+ <=> S-Formylglutathione + NADH + H+ (R06983, EC 1.1.1.284). Catalysed by S-(hydroxymethyl)glutathione dehydrogenase / alcohol dehydrogenase: EKO29_11085.
S-Formylglutathione <=> Formate. S-Formylglutathione + H2O <=> Formate + Glutathione (R00527, EC 3.1.2.12). Catalysed by S-formylglutathione hydrolase: fghA (EKO29_11080).
Molybdoenzyme molybdenum cofactor <=> Guanylyl molybdenum cofactor. Molybdoenzyme molybdenum cofactor + GTP <=> Guanylyl molybdenum cofactor + Diphosphate (R11581, EC 2.7.7.77). Catalysed by molybdenum cofactor guanylyltransferase: EKO29_04020.

Name of this pathway: Metabolic pathways - Colwellia sp. Arc7-635
KEGG pathway cov01100
